bin10.fa_assembly.RAST.mdl (vicru93/Community-scale-metabolic-modelling-in-AD): Purine metabolism
Organism: an organism or community that the file does not name
57 reactions and 63 genes.
The model file names no subsystems; reactions are grouped by the subsystem or pathway that their identifiers have in BiGG, VMH, KEGG or MetaCyc, so a group may be only a fragment of its pathway.

1. XTP pyrophosphohydrolase, EC 3.6.1.19, 3.6.1.-, 3.6.1.66
   H2O + XTP -> PPi + 2 H+ + XMP  (cytosol)
   Genes: bin10.fa_assembly.RAST.CDS.1588

2. Xanthosine-5'-phosphate:L-glutamine amido-ligase (AMP-forming), EC 6.3.5.2
   H2O + ATP + L-Glutamine + XMP -> PPi + AMP + L-Glutamate + 3 H+ + GMP  (cytosol)
   Genes: (bin10.fa_assembly.RAST.CDS.1939 and bin10.fa_assembly.RAST.CDS.863) or (bin10.fa_assembly.RAST.CDS.1939 and bin10.fa_assembly.RAST.CDS.863)

3. Guanosine 5'-monophosphate phosphohydrolase, EC 3.1.3.5
   H2O + GMP -> Phosphate + Guanosine  (cytosol)
   Genes: (bin10.fa_assembly.RAST.CDS.2033 and bin10.fa_assembly.RAST.CDS.2033_mRNA) or (bin10.fa_assembly.RAST.CDS.1579 and bin10.fa_assembly.RAST.CDS.1579_mRNA) or (bin10.fa_assembly.RAST.CDS.554_mRNA and bin10.fa_assembly.RAST.CDS.554)

4. guanosine:phosphate alpha-D-ribosyltransferase, EC 2.4.2.15, 2.4.2.1
   Phosphate + Guanosine <-> Guanine + Ribose 1-phosphate  (cytosol)
   Genes: bin10.fa_assembly.RAST.CDS.2359 and bin10.fa_assembly.RAST.CDS.925 and bin10.fa_assembly.RAST.CDS.925_mRNA and bin10.fa_assembly.RAST.CDS.279_mRNA and bin10.fa_assembly.RAST.CDS.2359_mRNA and bin10.fa_assembly.RAST.CDS.279

5. GMP:diphosphate 5-phospho-alpha-D-ribosyltransferase, EC 2.4.2.8, 2.4.2.22, 2.4.2.7
   PRPP + Guanine -> PPi + H+ + GMP  (cytosol)
   Genes: bin10.fa_assembly.RAST.CDS.728_mRNA and bin10.fa_assembly.RAST.CDS.728

6. ATP:GMP phosphotransferase, EC 2.7.4.8
   ATP + H+ + GMP <-> ADP + GDP  (cytosol)
   Genes: bin10.fa_assembly.RAST.CDS.1146_mRNA and bin10.fa_assembly.RAST.CDS.1146

7. Deoxyguanosine:orthophosphate ribosyltransferase, EC 2.4.2.1, 2.4.2.4
   Phosphate + Deoxyguanosine <-> Guanine + deoxyribose-1-phosphate  (cytosol)
   Genes: bin10.fa_assembly.RAST.CDS.2359 and bin10.fa_assembly.RAST.CDS.925 and bin10.fa_assembly.RAST.CDS.925_mRNA and bin10.fa_assembly.RAST.CDS.279_mRNA and bin10.fa_assembly.RAST.CDS.2359_mRNA and bin10.fa_assembly.RAST.CDS.279

8. Deoxyadenosine:orthophosphate ribosyltransferase, EC 2.4.2.1
   Phosphate + Deoxyadenosine <-> Adenine + deoxyribose-1-phosphate  (cytosol)
   Genes: bin10.fa_assembly.RAST.CDS.2359 and bin10.fa_assembly.RAST.CDS.925 and bin10.fa_assembly.RAST.CDS.925_mRNA and bin10.fa_assembly.RAST.CDS.279_mRNA and bin10.fa_assembly.RAST.CDS.2359_mRNA and bin10.fa_assembly.RAST.CDS.279

9. AMP:diphosphate phospho-D-ribosyltransferase, EC 2.4.2.8, 2.4.2.7
   PRPP + Adenine -> PPi + AMP + H+  (cytosol)
   Genes: bin10.fa_assembly.RAST.CDS.474 and bin10.fa_assembly.RAST.CDS.474_mRNA

10. Adenosine:phosphate alpha-D-ribosyltransferase, EC 2.4.2.1
   Phosphate + Adenosine <-> Adenine + Ribose 1-phosphate  (cytosol)
   Genes: bin10.fa_assembly.RAST.CDS.2359 and bin10.fa_assembly.RAST.CDS.925 and bin10.fa_assembly.RAST.CDS.925_mRNA and bin10.fa_assembly.RAST.CDS.279_mRNA and bin10.fa_assembly.RAST.CDS.2359_mRNA and bin10.fa_assembly.RAST.CDS.279

11. inosine:phosphate alpha-D-ribosyltransferase, EC 2.4.2.15, 2.4.2.1
   Phosphate + Inosine <-> HYXN + Ribose 1-phosphate  (cytosol)
   Genes: bin10.fa_assembly.RAST.CDS.2359 and bin10.fa_assembly.RAST.CDS.925 and bin10.fa_assembly.RAST.CDS.925_mRNA and bin10.fa_assembly.RAST.CDS.279_mRNA and bin10.fa_assembly.RAST.CDS.2359_mRNA and bin10.fa_assembly.RAST.CDS.279

12. IMP:diphosphate phospho-D-ribosyltransferase, EC 2.4.2.8
   PRPP + HYXN -> PPi + H+ + IMP  (cytosol)
   Genes: bin10.fa_assembly.RAST.CDS.728_mRNA and bin10.fa_assembly.RAST.CDS.728

13. IMP:L-aspartate ligase (GDP-forming), EC 6.3.4.4
   GTP + L-Aspartate + IMP -> Phosphate + GDP + 2 H+ + Adenylosuccinate  (cytosol)
   Genes: bin10.fa_assembly.RAST.CDS.458 and bin10.fa_assembly.RAST.CDS.458_mRNA

14. N6-(1,2-dicarboxyethyl)AMP AMP-lyase (fumarate-forming), EC 4.3.2.2
   Adenylosuccinate <-> AMP + Fumarate  (cytosol)
   Genes: bin10.fa_assembly.RAST.CDS.457 or bin10.fa_assembly.RAST.CDS.457

15. 1-(5'-Phosphoribosyl)-5-amino-4-(N-succinocarboxamide)-imidazole AMP-lyase, EC 4.3.2.2
   SAICAR <-> H+ + Fumarate + AICAR  (cytosol)
   Genes: bin10.fa_assembly.RAST.CDS.457

16. 1-(5'-Phosphoribosyl)-5-amino-4-imidazolecarboxamide:pyrophosphate phosphoribosyltransferase, EC 2.4.2.7
   PPi + H+ + AICAR <-> PRPP + 5-Amino-4-imidazolecarboxyamide  (cytosol)
   Genes: bin10.fa_assembly.RAST.CDS.474 and bin10.fa_assembly.RAST.CDS.474_mRNA

17. 5-phosphoribosylamine:diphosphate phospho-alpha-D-ribosyltransferase (glutamate-amidating), EC 2.4.2.14
   H2O + L-Glutamine + PRPP -> PPi + L-Glutamate + H+ + 5-Phosphoribosylamine  (cytosol)
   Genes: bin10.fa_assembly.RAST.CDS.456 and bin10.fa_assembly.RAST.CDS.456_mRNA

18. 5-Phospho-D-ribosylamine:glycine ligase (ADP-forming), EC 6.3.4.13
   ATP + Glycine + 5-Phosphoribosylamine -> ADP + Phosphate + H+ + GAR  (cytosol)
   Genes: bin10.fa_assembly.RAST.CDS.1460_mRNA and bin10.fa_assembly.RAST.CDS.1460

19. 10-Formyltetrahydrofolate:5'-phosphoribosylglycinamide formyltransferase, EC 2.1.2.2
   10-Formyltetrahydrofolate + GAR <-> H+ + Tetrahydrofolate + N-Formyl-GAR  (cytosol)
   Genes: bin10.fa_assembly.RAST.CDS.1457_mRNA and bin10.fa_assembly.RAST.CDS.1457

20. 10-Formyltetrahydrofolate:5'-phosphoribosyl-5-amino-4-imidazolecarboxamide formyltransferase, EC 2.1.2.3
   10-Formyltetrahydrofolate + AICAR <-> Tetrahydrofolate + FAICAR  (cytosol)
   Genes: bin10.fa_assembly.RAST.CDS.1459 and bin10.fa_assembly.RAST.CDS.1459_mRNA

21. IMP 1,2-hydrolase (decyclizing), EC 2.1.2.3, 3.5.4.10
   H2O + IMP <-> FAICAR  (cytosol)
   Genes: bin10.fa_assembly.RAST.CDS.1458_mRNA and bin10.fa_assembly.RAST.CDS.1458

22. 5'-Phosphoribosylformylglycinamide:L-glutamine amido-ligase (ADP-forming), EC 6.3.5.3
   H2O + ATP + L-Glutamine + N-Formyl-GAR -> ADP + Phosphate + L-Glutamate + H+ + 5'-Phosphoribosylformylglycinamidine  (cytosol)
   Genes: bin10.fa_assembly.RAST.CDS.1461

23. 2-(Formamido)-N1-(5-phosphoribosyl)acetamidine cyclo-ligase (ADP-forming), EC 6.3.3.1
   ATP + 5'-Phosphoribosylformylglycinamidine -> ADP + Phosphate + H+ + AIR  (cytosol)
   Genes: bin10.fa_assembly.RAST.CDS.1456_mRNA and bin10.fa_assembly.RAST.CDS.1456

24. XMP:pyrophosphate phosphoribosyltransferase, EC 2.4.2.8, 2.4.2.22
   PRPP + XAN -> PPi + H+ + XMP  (cytosol)
   Genes: bin10.fa_assembly.RAST.CDS.1938_mRNA and bin10.fa_assembly.RAST.CDS.1938

25. Xanthosine 5'-phosphate phosphohydrolase, EC 3.1.3.5
   H2O + XMP -> Phosphate + Xanthosine  (cytosol)
   Genes: (bin10.fa_assembly.RAST.CDS.2033 and bin10.fa_assembly.RAST.CDS.2033_mRNA) or (bin10.fa_assembly.RAST.CDS.1579 and bin10.fa_assembly.RAST.CDS.1579_mRNA) or (bin10.fa_assembly.RAST.CDS.554_mRNA and bin10.fa_assembly.RAST.CDS.554)

26. Xanthosine:orthophosphate ribosyltransferase, EC 2.4.2.1, 2.4.2.-
   Phosphate + Xanthosine <-> XAN + Ribose 1-phosphate  (cytosol)
   Genes: bin10.fa_assembly.RAST.CDS.2359 and bin10.fa_assembly.RAST.CDS.925 and bin10.fa_assembly.RAST.CDS.925_mRNA and bin10.fa_assembly.RAST.CDS.279_mRNA and bin10.fa_assembly.RAST.CDS.2359_mRNA and bin10.fa_assembly.RAST.CDS.279

27. hypoxanthine:NAD+ oxidoreductase, EC 1.17.1.4
   H2O + NAD + HYXN <-> NADH + H+ + XAN  (cytosol)
   Genes: bin10.fa_assembly.RAST.CDS.1500_mRNA and bin10.fa_assembly.RAST.CDS.1500

28. xanthine:NAD+ oxidoreductase, EC 1.1.1.204, 1.17.1.4
   H2O + NAD + XAN -> NADH + H+ + Urate  (cytosol)
   Genes: bin10.fa_assembly.RAST.CDS.1500_mRNA and bin10.fa_assembly.RAST.CDS.1500

29. IMP:NAD+ oxidoreductase, EC 1.1.1.205
   H2O + NAD + IMP <-> NADH + H+ + XMP  (cytosol)
   Genes: bin10.fa_assembly.RAST.CDS.2233

30. Inosine 5'-monophosphate phosphohydrolase, EC 3.1.3.5, 3.1.3.99
   H2O + IMP -> Phosphate + Inosine  (cytosol)
   Genes: (bin10.fa_assembly.RAST.CDS.2033 and bin10.fa_assembly.RAST.CDS.2033_mRNA) or (bin10.fa_assembly.RAST.CDS.1579 and bin10.fa_assembly.RAST.CDS.1579_mRNA) or (bin10.fa_assembly.RAST.CDS.554_mRNA and bin10.fa_assembly.RAST.CDS.554)

31. Deoxyinosine:orthophosphate ribosyltransferase, EC 2.4.2.1, 2.4.2.4
   Phosphate + Deoxyinosine <-> HYXN + deoxyribose-1-phosphate  (cytosol)
   Genes: bin10.fa_assembly.RAST.CDS.2359 and bin10.fa_assembly.RAST.CDS.925 and bin10.fa_assembly.RAST.CDS.925_mRNA and bin10.fa_assembly.RAST.CDS.279_mRNA and bin10.fa_assembly.RAST.CDS.2359_mRNA and bin10.fa_assembly.RAST.CDS.279

32. guanosine-3',5'-bis(diphosphate) 3'-diphosphohydrolase, EC 3.1.7.2
   H2O + Guanosine 3',5'-bis(diphosphate) -> PPi + GDP  (cytosol)
   Genes: bin10.fa_assembly.RAST.CDS.1186 and bin10.fa_assembly.RAST.CDS.475

33. Inosine 5'-triphosphate pyrophosphohydrolase, EC 3.6.1.19, 3.6.1.-, 3.6.1.8
   H2O + ITP -> PPi + 2 H+ + IMP  (cytosol)
   Genes: bin10.fa_assembly.RAST.CDS.1588

34. ATP:AMP phosphotransferase, EC 2.7.4.3
   ATP + AMP + H+ <-> 2 ADP  (cytosol)
   Genes: bin10.fa_assembly.RAST.CDS.755 and bin10.fa_assembly.RAST.CDS.755_mRNA

35. 2'-Deoxyguanosine 5'-triphosphate:oxydized-thioredoxin 2'-oxidoreductase, EC 1.17.4.2
   GTP + trdrd -> H2O + dGTP + trdox  (cytosol)
   Genes: bin10.fa_assembly.RAST.CDS.1731 and bin10.fa_assembly.RAST.CDS.2326_mRNA and bin10.fa_assembly.RAST.CDS.1731_mRNA and bin10.fa_assembly.RAST.CDS.2326

36. dGTP:pyruvate 2-O-phosphotransferase, EC 2.7.1.40
   Pyruvate + dGTP <-> Phosphoenolpyruvate + H+ + dGDP  (cytosol)
   Genes: bin10.fa_assembly.RAST.CDS.2389 and bin10.fa_assembly.RAST.CDS.2389_mRNA

37. dATP:pyruvate 2-O-phosphotransferase, EC 2.7.1.40
   Pyruvate + dATP <-> Phosphoenolpyruvate + H+ + dADP  (cytosol)
   Genes: bin10.fa_assembly.RAST.CDS.2389 and bin10.fa_assembly.RAST.CDS.2389_mRNA

38. ATP:dAMP phosphotransferase, EC 2.7.4.3, 2.7.4.11
   ATP + H+ + dAMP <-> ADP + dADP  (cytosol)
   Genes: bin10.fa_assembly.RAST.CDS.755 and bin10.fa_assembly.RAST.CDS.755_mRNA

39. ATP:(d)GMP phosphotransferase, EC 2.7.4.12, 2.7.4.8
   ATP + H+ + dGMP <-> ADP + dGDP  (cytosol)
   Genes: bin10.fa_assembly.RAST.CDS.1146_mRNA and bin10.fa_assembly.RAST.CDS.1146

40. 2'-Deoxyguanosine 5'-triphosphate diphosphohydrolase, EC 3.6.1.19, 3.6.1.-
   H2O + dGTP -> PPi + 2 H+ + dGMP  (cytosol)
   Genes: bin10.fa_assembly.RAST.CDS.364_mRNA and bin10.fa_assembly.RAST.CDS.364

41. 2'-Deoxyguanosine 5'-monophosphate phosphohydrolase, EC 3.1.3.5
   H2O + dGMP -> Phosphate + Deoxyguanosine  (cytosol)
   Genes: (bin10.fa_assembly.RAST.CDS.2033 and bin10.fa_assembly.RAST.CDS.2033_mRNA) or (bin10.fa_assembly.RAST.CDS.1579 and bin10.fa_assembly.RAST.CDS.1579_mRNA) or (bin10.fa_assembly.RAST.CDS.554_mRNA and bin10.fa_assembly.RAST.CDS.554)

42. Adenosine 5'-monophosphate phosphohydrolase, EC 3.1.3.5
   H2O + AMP -> Phosphate + Adenosine  (cytosol)
   Genes: (bin10.fa_assembly.RAST.CDS.2033 and bin10.fa_assembly.RAST.CDS.2033_mRNA) or (bin10.fa_assembly.RAST.CDS.1579 and bin10.fa_assembly.RAST.CDS.1579_mRNA)

43. 5-carboxyamino-1-(5-phospho-D-ribosyl)imidazole carboxymutase, EC 5.4.99.18
   5-phosphoribosyl-5-carboxyaminoimidazole <-> 5'-Phosphoribosyl-4-carboxy-5-aminoimidazole  (cytosol)
   Genes: bin10.fa_assembly.RAST.CDS.1455_mRNA and bin10.fa_assembly.RAST.CDS.1455

44. 1-(5-Phosphoribosyl)-5-amino-4-carboxyimidazole:L-aspartate ligase (ADP-forming), EC 6.3.2.6
   ATP + L-Aspartate + 5'-Phosphoribosyl-4-carboxy-5-aminoimidazole -> ADP + Phosphate + H+ + SAICAR  (cytosol)
   Genes: bin10.fa_assembly.RAST.CDS.459_mRNA and bin10.fa_assembly.RAST.CDS.459

45. GTP:pyruvate 2-O-phosphotransferase, EC 2.7.1.40
   Pyruvate + GTP -> GDP + Phosphoenolpyruvate + H+  (cytosol)
   Genes: bin10.fa_assembly.RAST.CDS.2389 and bin10.fa_assembly.RAST.CDS.2389_mRNA

46. ATP:GTP 3'-diphosphotransferase, EC 2.7.6.5
   ATP + GTP -> AMP + 2 H+ + Guanosine 5'-triphosphate,3'-diphosphate  (cytosol)
   Genes: bin10.fa_assembly.RAST.CDS.1186 and bin10.fa_assembly.RAST.CDS.475

47. GTP phosphohydrolase (vesicle-releasing), EC 3.6.5.3, 3.6.1.15, 3.6.5.5, 3.6.5.6, 3.6.1.5, 3.6.5.1, 3.6.5.2, 3.6.5.4
   H2O + GTP -> Phosphate + GDP + H+  (cytosol)
   Genes: bin10.fa_assembly.RAST.CDS.1686 and bin10.fa_assembly.RAST.CDS.1686_mRNA

48. 2'-Deoxyadenosine 5'-monophosphate phosphohydrolase, EC 3.1.3.5
   H2O + dAMP -> Phosphate + Deoxyadenosine  (cytosol)
   Genes: (bin10.fa_assembly.RAST.CDS.2033 and bin10.fa_assembly.RAST.CDS.2033_mRNA) or (bin10.fa_assembly.RAST.CDS.1579 and bin10.fa_assembly.RAST.CDS.1579_mRNA) or (bin10.fa_assembly.RAST.CDS.554_mRNA and bin10.fa_assembly.RAST.CDS.554)

49. GTP diphosphohydrolase (diphosphate-forming), EC 3.6.1.19, 3.6.1.8
   H2O + GTP -> PPi + 2 H+ + GMP  (cytosol)
   Genes: bin10.fa_assembly.RAST.CDS.364_mRNA and bin10.fa_assembly.RAST.CDS.364

50. 2'-Deoxyguanosine 5'-diphosphate:oxidized-thioredoxin 2'-oxidoreductase, EC 1.17.4.1
   GDP + trdrd -> H2O + dGDP + trdox  (cytosol)
   Genes: bin10.fa_assembly.RAST.CDS.1768

51. ATP:carbamate phosphotransferase, EC 2.7.2.2
   ATP + CO2 + NH3 <-> ADP + 2 H+ + Carbamoylphosphate  (cytosol)
   Genes: bin10.fa_assembly.RAST.CDS.1397_mRNA and bin10.fa_assembly.RAST.CDS.1397

52. ATP diphosphohydrolase (diphosphate-forming), EC 3.6.1.8
   H2O + ATP -> PPi + AMP + 2 H+  (cytosol)
   Genes: bin10.fa_assembly.RAST.CDS.364_mRNA and bin10.fa_assembly.RAST.CDS.364

53. 2'-Deoxyinosine-5'-triphosphate pyrophosphohydrolase, EC 3.6.1.19, 3.6.1.-
   H2O + dITP -> PPi + 2 H+ + dIMP  (cytosol)
   Genes: bin10.fa_assembly.RAST.CDS.1588

54. 2'-Deoxyadenosine 5'-triphosphate:oxydized-thioredoxin 2'-oxidoreductase, EC 1.17.4.2
   ATP + trdrd -> H2O + dATP + trdox  (cytosol)
   Genes: bin10.fa_assembly.RAST.CDS.1731 and bin10.fa_assembly.RAST.CDS.2326_mRNA and bin10.fa_assembly.RAST.CDS.1731_mRNA and bin10.fa_assembly.RAST.CDS.2326

55. rxn04457
   5-Hydroxy-2-oxo-4-ureido-2,5-dihydro-1H-imidazole-5-carboxylate -> CO2 + (R)-Allantoin  (cytosol)

56. ATP hydrolysis, EC 3.6.3.23, 3.6.3.29, 3.6.3.7, 3.6.3.19, 3.6.3.4, 3.6.3.41, 3.6.3.47, 3.6.3.51, 3.6.3.27, 3.6.3.6, 3.6.4.1, 3.6.3.39, 3.6.3.26, 3.6.3.31, 3.6.3.5, 3.6.3.40, 3.6.3.1, 3.6.3.2, 3.6.4.11, 3.6.1.3, 3.6.3.55, 3.6.3.35, 3.6.4.9, 3.6.4.10, 3.6.3.21, 3.6.3.33, 3.6.3.9, 3.6.4.13, 3.6.3.34, 3.6.1.8, 3.6.3.3, 3.6.3.43, 3.6.3.10, 3.6.3.53, 3.6.3.37, 3.6.1.15, 3.6.3.28, 3.6.4.7, 3.6.3.25, 3.6.4.12, 3.6.1.5, 3.6.4.5, 3.6.3.22, 3.6.3.11, 3.6.3.16, 3.6.3.15, 3.6.4.2, 3.6.3.18, 3.6.4.8, 3.6.3.24, 3.6.3.38, 3.6.3.32, 3.6.3.14, 3.6.3.20, 3.6.3.12, 3.6.3.42, 3.6.3.44, 3.6.3.54, 3.6.3.52, 3.6.3.30, 3.6.3.36, 3.6.3.46, 3.6.3.48, 3.6.3.50, 3.6.4.4, 3.6.4.6, 3.6.3.8, 3.6.4.3, 3.6.3.17, 3.6.3.49
   ATP + H2O -> ADP + Phosphate + H+  (cytosol)

57. ATP:GDP phosphotransferase, EC 2.7.4.6
   ATP + GDP -> ADP + GTP  (cytosol)

Genes: bin10.fa_assembly.RAST.CDS.728_mRNA, bin10.fa_assembly.RAST.CDS.728, bin10.fa_assembly.RAST.CDS.2359, bin10.fa_assembly.RAST.CDS.925, bin10.fa_assembly.RAST.CDS.925_mRNA, bin10.fa_assembly.RAST.CDS.279_mRNA, bin10.fa_assembly.RAST.CDS.2359_mRNA, bin10.fa_assembly.RAST.CDS.279, bin10.fa_assembly.RAST.CDS.457, bin10.fa_assembly.RAST.CDS.474, bin10.fa_assembly.RAST.CDS.474_mRNA, bin10.fa_assembly.RAST.CDS.1500_mRNA, bin10.fa_assembly.RAST.CDS.1500, bin10.fa_assembly.RAST.CDS.1588, bin10.fa_assembly.RAST.CDS.1186, bin10.fa_assembly.RAST.CDS.475, bin10.fa_assembly.RAST.CDS.755, bin10.fa_assembly.RAST.CDS.755_mRNA, bin10.fa_assembly.RAST.CDS.2033, bin10.fa_assembly.RAST.CDS.2033_mRNA, bin10.fa_assembly.RAST.CDS.1579, bin10.fa_assembly.RAST.CDS.1579_mRNA, bin10.fa_assembly.RAST.CDS.554_mRNA, bin10.fa_assembly.RAST.CDS.554, bin10.fa_assembly.RAST.CDS.2389, bin10.fa_assembly.RAST.CDS.2389_mRNA, bin10.fa_assembly.RAST.CDS.1939, bin10.fa_assembly.RAST.CDS.863, bin10.fa_assembly.RAST.CDS.1731, bin10.fa_assembly.RAST.CDS.2326_mRNA, bin10.fa_assembly.RAST.CDS.1731_mRNA, bin10.fa_assembly.RAST.CDS.2326, bin10.fa_assembly.RAST.CDS.456, bin10.fa_assembly.RAST.CDS.456_mRNA, bin10.fa_assembly.RAST.CDS.458, bin10.fa_assembly.RAST.CDS.458_mRNA, bin10.fa_assembly.RAST.CDS.1146_mRNA, bin10.fa_assembly.RAST.CDS.1146, bin10.fa_assembly.RAST.CDS.459_mRNA, bin10.fa_assembly.RAST.CDS.459, bin10.fa_assembly.RAST.CDS.1938_mRNA, bin10.fa_assembly.RAST.CDS.1938, bin10.fa_assembly.RAST.CDS.1458_mRNA, bin10.fa_assembly.RAST.CDS.1458, bin10.fa_assembly.RAST.CDS.1455_mRNA, bin10.fa_assembly.RAST.CDS.1455, bin10.fa_assembly.RAST.CDS.1460_mRNA, bin10.fa_assembly.RAST.CDS.1460, bin10.fa_assembly.RAST.CDS.1456_mRNA, bin10.fa_assembly.RAST.CDS.1456, bin10.fa_assembly.RAST.CDS.1459, bin10.fa_assembly.RAST.CDS.1459_mRNA, bin10.fa_assembly.RAST.CDS.2233, bin10.fa_assembly.RAST.CDS.1686, bin10.fa_assembly.RAST.CDS.1686_mRNA, bin10.fa_assembly.RAST.CDS.364_mRNA, bin10.fa_assembly.RAST.CDS.364, bin10.fa_assembly.RAST.CDS.1461, bin10.fa_assembly.RAST.CDS.1768, bin10.fa_assembly.RAST.CDS.1397_mRNA, bin10.fa_assembly.RAST.CDS.1397, bin10.fa_assembly.RAST.CDS.1457_mRNA, bin10.fa_assembly.RAST.CDS.1457